Exchange and demand reactions in Phocaeicola coprophilus DSM 18228 = JCM 13818
Subsystem of . (ModelSEED/MicrobiomeNotebooks), a genome-scale metabolic model of Phocaeicola coprophilus DSM 18228 = JCM 13818. It holds 97 reactions.

Boundary reactions, extracellular, both ways: Phosphate; Formate; Gly-Cys; H2; Fe-enterochlin; Mg; Ala-His; D-Lactate; Calomide; XAN; Cu2+; Sulfate; Ethanol; O2; met-L-ala-L; L-Lysine; PPi; K+; D-Glucose; Spermidine; Gly-Met; Guanosine; Adenosine; Gly-Tyr; Deoxyinosine; ala-L-asp-L; L-Arginine; Fe2+; fe3; L-Tryptophan; Mn2+; gly-asn-L; Ala-Gln; Pyruvate; Succinate; L-alanylglycine; Gly-Leu; Cytidine; (R)-1,2-Propanediol; Pb; L-Fucose; Inosine; Cd2+; gly-asp-L; Enterobactin; Thymidine; Zn2+; L-Cysteine; n-Butanol; Hg2+; D-Malate; Cl-; gly-pro-L; Acetate; Fumarate; CO2; H2S; ala-L-Thr-L; Gly-Phe; Folate; Deoxyuridine; Adenine; Galactose; Oxalate; Deoxycytidine; Putrescine; Dulcose; H+; Cys-Gly; L-Aspartate; Deoxyadenosine; Methanol; Deoxyguanosine; H2S2O3; ala-L-glu-L; Na+; Acetaldehyde; Ala-Leu; gly-glu-L; H2O; Sulfite; L-Proline; Cbl; Uridine; Vitamin B12; L-Threonine; NH3; chromate; L-Methionine; Gly-Gln; Tetrathionate; Co2+.

Boundary reactions, cytosol, leaves the system: p-Cresol; S-Adenosyl-4-methylthio-2-oxobutanoate; 5'-Deoxyadenosine; Biomass; glycogen(n-1).